AGORA2 Clostridiaceae nov ERR1022373: Glyoxylate and dicarboxylate metabolism
Organism: Clostridiaceae nov ERR1022373
3 reactions and 4 genes.

reaction | equation | compartment | EC | gene rule | PMID
Glyoxylate Oxidase | glyoxylate + H2O + NAD+ → 2 H+ + NADH + oxalate(2-) | cytosol | - | ERR1022373.contigs.RAST.CDS.996 | -
Phosphoglycolate Phosphatase | 2-phosphonatoglycolate(3-) + H2O → glycolate + phosphate | cytosol | 3.1.3.18 | ERR1022373.contigs.RAST.CDS.526 | -
L(+)-tartrate dehydratase | L-tartrate → H2O + Oxaloacetate | cytosol | 4.2.1.32 | ERR1022373.contigs.RAST.CDS.1186 or ERR1022373.contigs.RAST.CDS.1185 | -

Genes: ERR1022373.contigs.RAST.CDS.996, ERR1022373.contigs.RAST.CDS.526, ERR1022373.contigs.RAST.CDS.1186, ERR1022373.contigs.RAST.CDS.1185